One subsystem of RA1 (SystemsBioinformatics/pub-data), a genome-scale metabolic model of Pseudomonas putida KT2440: 19 reactions and 25 genes.

1. (S)-malate:NAD+ oxidoreductase (decarboxylating), EC 1.1.1.38, 1.1.1.39
   NAD+ + (S)-Malate ⇌ NADH + CO2 + Pyruvate + H+  (system)
   Genes: PP_5085

2. (S)-Lactate:ferricytochrome-c 2-oxidoreductase, EC 1.1.2.3
   2 Ferricytochrome c + (S)-Lactate ⇌ Pyruvate + 2 H+ + 2 Ferrocytochrome c  (system)
   Genes: PP_4736

3. ATP:pyruvate,water phosphotransferase, EC 2.7.9.2
   H2O + ATP + Pyruvate ⇌ Orthophosphate + AMP + Phosphoenolpyruvate  (system)
   Genes: PP_2082

4. phosphate:oxaloacetate carboxy-lyase (adding phosphate;phosphoenolpyruvate-forming);, EC 4.1.1.31
   Orthophosphate + Oxaloacetate ⇌ H2O + CO2 + Phosphoenolpyruvate  (system)
   Genes: PP_1505

5. NTP:pyruvate O2-phosphotransferase, EC 2.7.1.40
   Pyruvate + Nucleoside triphosphate ⇌ Phosphoenolpyruvate + NDP  (system)
   Genes: PP_1362 or PP_4301

6. Pyruvate:oxygen 2-oxidoreductase (phosphorylating), EC 1.2.3.3
   Oxygen + Orthophosphate + Pyruvate ⇌ CO2 + Hydrogen peroxide + Acetyl phosphate  (system)
   Genes: PP_1157 or PP_3365

7. (S)-Malate:NADP+ oxidoreductase(oxaloacetate-decarboxylating), EC 1.1.1.40
   NADP+ + (S)-Malate ⇌ NADPH + CO2 + Pyruvate + H+  (system)
   Genes: PP_5085

8. oxaloacetate carboxy-lyase (pyruvate-forming), EC 1.1.1.38, 1.1.1.40, 4.1.1.3
   Oxaloacetate ⇌ CO2 + Pyruvate  (system)
   Genes: PP_1389 or PP_5346

9. (R)-Lactate:NAD+ oxidoreductase, EC 1.1.1.28
   NAD+ + (R)-Lactate ⇌ NADH + Pyruvate + H+  (system)
   Genes: PP_1649

10. ATP:acetate adenylyltransferase, EC 6.2.1.1
   ATP + Acetate ⇌ Diphosphate + Acetyl adenylate  (system)
   Genes: PP_4702 or PP_4487 or PP_2213

11. acetyl adenylate:CoA acetyltransferase, EC 6.2.1.1
   CoA + Acetyl adenylate ⇌ AMP + Acetyl-CoA  (system)
   Genes: PP_4702 or PP_4487 or PP_2213

12. acetyl-CoA:glyoxylate C-acetyltransferase (thioester-hydrolysing, carboxymethyl-forming);, EC 2.3.3.9
   CoA + (S)-Malate ⇌ H2O + Acetyl-CoA + Glyoxylate  (system)
   Genes: PP_0356

13. (S)-Malate:FAD oxidoreductase, EC 1.1.5.4
   FAD + (S)-Malate ⇌ Oxaloacetate + FADH2  (system)
   Genes: PP_1251 or PP_2925 or PP_0751

14. (S)-lactaldehyde:NAD+ oxidoreductase, EC 1.2.1.22
   H2O + NAD+ + (S)-Lactaldehyde ⇌ NADH + H+ + (S)-Lactate  (system)
   Genes: PP_5258 or PP_0665

15. (R)-S-Lactoylglutathione hydrolase, EC 3.1.2.6
   H2O + (R)-S-Lactoylglutathione → Glutathione + (R)-Lactate  (system)
   Genes: PP_4144

16. (R)-S-Lactoylglutathione methylglyoxal-lyase (isomerizing), EC 4.4.1.5
   (R)-S-Lactoylglutathione ⇌ Glutathione + Methylglyoxal  (system)
   Genes: PP_3766

17. pyruvaldehyde:NAD+ oxidoreductase;, EC 1.2.1.22, 1.2.1.23
   H2O + NAD+ + Methylglyoxal → NADH + Pyruvate + H+  (system)
   Genes: PP_5258

18. (R)-Lactaldehyde:NAD+ oxidoreductase, EC 1.1.1.78, 1.1.1.79
   NAD+ + (R)-Lactaldehyde ⇌ NADH + H+ + Methylglyoxal  (system)
   Genes: PP_3225 or PP_4589

19. (R)-Lactate:ferricytochrome-c 2-oxidoreductase, EC 1.1.2.4
   2 Ferricytochrome c + (R)-Lactate → Pyruvate + 2 H+ + 2 Ferrocytochrome c  (system)
   Genes: PP_5154

Subsystem: Pyruvate metabolism